907262.3 (emmamglass/bacterialvaginosis_interactions): Cysteine and methionine metabolism
Organism: Gardnerella vaginalis 41V
15 reactions and 16 genes.
The model file names no subsystems; reactions are grouped by the subsystem or pathway that their identifiers have in BiGG, VMH, KEGG or MetaCyc, so a group may be only a fragment of its pathway.
Identifiers like gvg:HMPREF0421_20456 are KEGG genes, often of other species, which seem to stand in for this genome's matching genes.

1. L-Serine hydro-lyase (deaminating) (rxn00426_c), EC 4.3.1.17
   L-Serine <-> Dehydroalanine + H2O  (cytosol)
   Genes: gvg:HMPREF0421_20456

2. 3-Mercaptolactate:NAD+ oxidoreductase (rxn02228_c), EC 1.1.1.27
   3-Mercaptolactate + NAD <-> Mercaptopyruvate + NADH + H+  (cytosol)
   Genes: gvg:HMPREF0421_20527 or gvh:HMPREF9231_0845

3. CGT (rxn34671_c), EC 2.6.1.1, 2.6.1.3
   L-Glutamate + Mercaptopyruvate <-> 2-Oxoglutarate + L-Cysteine  (cytosol)
   Genes: gvh:HMPREF9231_1230

4. L-Cysteate:2-oxoglutarate aminotransferase (rxn33740_c), EC 2.6.1.1
   L-Cysteate + 2-Oxoglutarate <-> 3-Sulfopyruvate + L-Glutamate  (cytosol)
   Genes: gvh:HMPREF9231_1230

5. 3-Sulfino-L-Alanine:2-Oxoglutarate Aminotransferase (rxn33295_c), EC 2.6.1.1
   3-Sulfinoalanine + 2-Oxoglutarate <-> 3-Sulfinopyruvate + L-Glutamate  (cytosol)
   Genes: gvh:HMPREF9231_1230

6. Serine Acetyltransferase (rxn27109_c), EC 2.3.1.30
   Acetyl-CoA + L-Serine <-> CoA + O-Acetyl-L-serine  (cytosol)
   Genes: gvh:HMPREF9231_0552 or mpl:Mpal_1220

7. Cysteine Synthase (rxn32343_c), EC 2.5.1.47, 2.5.1.65
   H2S + O-Acetyl-L-serine -> Acetate + L-Cysteine  (cytosol)
   Genes: gvh:HMPREF9231_0553 or pfla:Pflav_073950

8. 5'-methylthioadenosine nucleosidase (rxn30734_c), EC 3.2.2.16, 3.2.2.9
   5-Methylthioadenosine + H2O <-> 5-Methylthio-D-ribose + Adenine  (cytosol)
   Genes: gvg:HMPREF0421_20379 or gvh:HMPREF9231_1204

9. S-Adenosyl-L-homocysteine homocysteinylribohydrolase (rxn00143_c), EC 3.2.2.9
   S-Adenosyl-homocysteine + H2O <-> S-Ribosylhomocysteine + Adenine  (cytosol)
   Genes: gvg:HMPREF0421_20379 or gvh:HMPREF9231_1204

10. S-(5-deoxy-D-ribos-5-yl)-L-homocysteine homocysteine-lyase[(4S)-4,5-dihydroxypentan-2,3-dione-forming] (rxn14169_c), EC 4.4.1.21
   S-Ribosylhomocysteine -> N-(3-Oxododecanoyl)homoserine lactone + Homocysteine  (cytosol)
   Genes: gvg:HMPREF0421_20913

11. 5-Methyltetrahydrofolate:L-homocysteine S-methyltransferase (rxn35345_c), EC 2.1.1.13
   Homocysteine + 5-Methyltetrahydrofolate <-> L-Methionine + Tetrahydrofolate  (cytosol)
   Genes: daa:AKL17_2636

12. Methionine Adenosyltransferase (rxn28979_c), EC 2.5.1.6
   H2O + ATP + L-Methionine -> Phosphate + PPi + S-Adenosyl-L-methionine + H+  (cytosol)
   Genes: gvg:HMPREF0421_20762

13. DNA (cytosine-5-)-methyltransferase (rxn35283_c), EC 2.1.1.37
   DNA cytosine + S-Adenosyl-L-methionine <-> DNA 5-methylcytosine + S-Adenosyl-homocysteine + H+  (cytosol)
   Genes: ank:AnaeK_3948

14. ADENOSYLHOMOCYSTEINASE-RXN (rxn33400_c), EC 3.3.1.1
   H2O + S-Adenosyl-homocysteine <-> Homocysteine + Adenosine  (cytosol)
   Genes: gvh:HMPREF9231_1173

15. 5-Methyltetrahydropteroyltriglutamate---Homocysteine S-Methyltransferase (rxn35284_c), EC 2.1.1.14
   Homocysteine + 5-Methyltetrahydropteroyltri-L-glutamate -> L-Methionine + Tetrahydropteroyltri-L-glutamate  (cytosol)
   Genes: gvh:HMPREF9231_0819